A KEGG organism pathway
Organism: Lactiplantibacillus plantarum WCFS1 (Prokaryotes > Bacteria > Bacilli > Lactiplantibacillus)
Derived from the reference map by orthology, which does not show that the pathway is active here.

Reactions:
* L-Glutamate => L-Glutamyl 5-phosphate. ATP + L-Glutamate <=> ADP + L-Glutamyl 5-phosphate (R00239, EC 2.7.2.11). Catalysed by glutamate 5-kinase: proB (lp_0016).
* L-Glutamyl 5-phosphate => L-Glutamate 5-semialdehyde. L-Glutamate 5-semialdehyde + Orthophosphate + NADP+ <=> L-Glutamyl 5-phosphate + NADPH + H+ (R03313, EC 1.2.1.41). Catalysed by glutamate-5-semialdehyde dehydrogenase: proA (lp_0017).

The pathway described above: Carbapenem biosynthesis - Lactiplantibacillus plantarum WCFS1
KEGG pathway lpl00332
Class: Metabolism > Biosynthesis of other secondary metabolites

Carbapenems are broad-spectrum beta-lactam antibiotics, which are often considered as the antibiotics of last resort. A naturally occurring carbapenem, thienamycin, was first discovered in Streptomyces cattleya. This diagram shows how a simple carbapenem, carbapenem-3-carboxylate, is synthesized from malonyl-CoA and pyrroline-5-carboxylate. For structurally complex carbapenems, such as thienamycin, olivanic acid, epi-thienamycin and carbapenems of the OA-6129 group, uncertainty remains about the mechanism and timing for the inversion of the C-5 carbapenam bridgehead, the desaturation of the C-2/C-3 bond and the attachment of the C-2 and C-6 side chains.
